One subsystem of Lactobacillus rhamnosus strain Lrh3 (Tjmoutinho/Lactobacillus), a genome-scale metabolic model of Lacticaseibacillus rhamnosus: 12 reactions and 8 genes.
The model file names no subsystems; reactions are grouped by the subsystem or pathway that their identifiers have in BiGG, VMH, KEGG or MetaCyc, so a group may be only a fragment of its pathway.

reaction | equation | compartment | EC | gene rule | PMID
ATP:L-glutamate 5-phosphotransferase | ATP + L-Glutamate <=> ADP + L-Glutamyl 5-phosphate | cytosol | 2.7.2.11 | 47715_._157_._peg_._378 | -
L-glutamate-5-semialdehyde:NADP+ 5-oxidoreductase (phosphorylating) | NADPH + H+ + L-Glutamyl 5-phosphate => NADP + Phosphate + L-Glutamate5-semialdehyde | cytosol | 1.2.1.41 | 47715_._157_._peg_._377 | -
L-glutamate 5-semialdehyde dehydratase (spontaneous) | L-Glutamate5-semialdehyde => H2O + H+ + 1-Pyrroline-5-carboxylate | cytosol | - | - | -
L-Proline:NADP+ 5-oxidoreductase | NADP + L-Proline <=> NADPH + 2 H+ + 1-Pyrroline-5-carboxylate | cytosol | 1.5.1.2 | 47715_._157_._peg_._2844 | -
L-Proline:NAD+ 5-oxidoreductase | NAD + L-Proline <=> NADH + 2 H+ + 1-Pyrroline-5-carboxylate | cytosol | 1.5.1.2 | 47715_._157_._peg_._2844 | -
L-Ornithine:2-oxo-acid aminotransferase | L-Glutamate + L-Glutamate5-semialdehyde => 2-Oxoglutarate + Ornithine | cytosol | 2.6.1.13 | - | -
L-ornithine carboxy-lyase (putrescine-forming) | Ornithine + H+ => CO2 + Putrescine | cytosol | 4.1.1.17 | 47715_._157_._peg_._1271 or 47715_._157_._peg_._152 | -
L-Arginine:4-aminobutanoate amidinotransferase | L-Arginine + GABA <=> Ornithine + 4-Guanidinobutanoate | cytosol | 2.1.4.1 | 47715_._157_._peg_._203 | -
gamma-glutamyl-gamma aminobutyric acid dehydrogenase | H2O + NADP + gamma-glutamyl-gamma-butyraldehyde => NADPH + 2 H+ + gamma-Glutamyl-GABA | cytosol | 1.2.1.- | 47715_._157_._peg_._147 | -
4-Guanidinobutanamide amidohydrolase | H2O + 4-Guanidinobutanamide => NH3 + 4-Guanidinobutanoate | cytosol | 3.5.1.4 | 47715_._157_._peg_._3115 | -
4-aminobutanal:NAD+ 1-oxidoreductase | H2O + NAD + 4-Aminobutanal => NADH + 2 H+ + GABA | cytosol | 1.2.1.-, 1.2.1.19, 1.2.1.3 | 47715_._157_._peg_._147 | -
rxn05126 | H2O + NAD + gamma-glutamyl-gamma-butyraldehyde => NADH + 2 H+ + gamma-Glutamyl-GABA | cytosol | 1.2.1.- | 47715_._157_._peg_._147 | -

Genes: 47715_._157_._peg_._378, 47715_._157_._peg_._1271, 47715_._157_._peg_._152, 47715_._157_._peg_._147, 47715_._157_._peg_._3115, 47715_._157_._peg_._2844, 47715_._157_._peg_._203, 47715_._157_._peg_._377

Subsystem: Arginine and proline metabolism